One subsystem of PST_model (zhaoxin1010/zhaoxin), a genome-scale metabolic model of an organism or community that the file does not name: 18 reactions.
The model file names no subsystems; reactions are grouped by the subsystem or pathway that their identifiers have in BiGG, VMH, KEGG or MetaCyc, so a group may be only a fragment of its pathway.

- S_3_Hydroxytetradecanoyl_CoA <=> 2E_Tetradecenoyl_CoA + H2O in the cytosol. (S)-3-Hydroxytetradecanoyl-CoA hydro-lyase (EC 4.2.1.17, 4.2.1.74), no gene assigned.
- Acetyl_CoA + Lauroyl_CoA <=> 3_Oxotetradecanoyl_CoA + CoA in the cytosol. Lauroyl-CoA:acetyl-CoA C-acyltransferase (EC 2.3.1.16), no gene assigned.
- NAD + S_3_Hydroxytetradecanoyl_CoA <=> 3_Oxotetradecanoyl_CoA + H + NADH in the cytosol. (S)-3-Hydroxytetradecanoyl-CoA:NAD+ oxidoreductase (EC 1.1.1.211, 1.1.1.35), no gene assigned.
- NAD + S_Hydroxydecanoyl_CoA <=> 3_Oxodecanoyl_CoA + H + NADH in the cytosol. (S)-Hydroxydecanoyl-CoA:NAD+ oxidoreductase (EC 1.1.1.211, 1.1.1.35), no gene assigned.
- Acetyl_CoA + Octanoyl_CoA <=> 3_Oxodecanoyl_CoA + CoA in the cytosol. Octanoyl-CoA:acetyl-CoA C-acyltransferase (EC 2.3.1.16), no gene assigned.
- S_Hydroxydecanoyl_CoA <=> 2E_Decenoyl_CoA + H2O in the cytosol. (S)-Hydroxydecanoyl-CoA hydro-lyase (EC 4.2.1.17, 4.2.1.74), no gene assigned.
- S_3_Hydroxydodecanoyl_CoA <=> 2E_Dodecenoyl_CoA + H2O in the cytosol. (S)-3-Hydroxydodecanoyl-CoA hydro-lyase (EC 4.2.1.17, 4.2.1.74), no gene assigned.
- Acetyl_CoA + Hexanoyl_CoA <=> 3_Oxooctanoyl_CoA + CoA in the cytosol. Hexanoyl-CoA:acetyl-CoA C-acyltransferase (EC 2.3.1.16), no gene assigned.
- NAD + S_Hydroxyoctanoyl_CoA <=> 3_Oxooctanoyl_CoA + H + NADH in the cytosol. (S)-Hydroxyoctanoyl-CoA:NAD+ oxidoreductase (EC 1.1.1.211, 1.1.1.35), no gene assigned.
- NAD + S_3_Hydroxyhexadecanoyl_CoA <=> 3_Oxopalmitoyl_CoA + H + NADH in the cytosol. (S)-3-Hydroxyhexadecanoyl-CoA:NAD+ oxidoreductase (EC 1.1.1.211, 1.1.1.35), no gene assigned.
- Acetyl_CoA + Myristoyl_CoA <=> 3_Oxopalmitoyl_CoA + CoA in the cytosol. myristoyl-CoA:acetylCoA C-myristoyltransferase (EC 2.3.1.155, 2.3.1.16), no gene assigned.
- NAD + S_3_Hydroxydodecanoyl_CoA <=> 3_Oxododecanoyl_CoA + H + NADH in the cytosol. (S)-3-Hydroxydodecanoyl-CoA:NAD+ oxidoreductase (EC 1.1.1.211, 1.1.1.35), no gene assigned.
- Acetyl_CoA + Decanoyl_CoA <=> 3_Oxododecanoyl_CoA + CoA in the cytosol. Decanoyl-CoA:acetyl-CoA C-acyltransferase (EC 2.3.1.16), no gene assigned.
- S_Hydroxyhexanoyl_CoA <=> 2E_Hexenoyl_CoA + H2O in the cytosol. (S)-Hydroxyhexanoyl-CoA hydro-lyase (EC 4.2.1.-, 4.2.1.17, 4.2.1.74), no gene assigned.
- Acetyl_CoA + Butyryl_CoA <=> 3_Oxohexanoyl_CoA + CoA in the cytosol. Acetyl-CoA:acetyl-CoA C-acetyltransferase (EC 2.3.1.16, 2.3.1.9), no gene assigned.
- NAD + S_Hydroxyhexanoyl_CoA <=> 3_Oxohexanoyl_CoA + H + NADH in the cytosol. (S)-Hydroxyhexanoyl-CoA:NAD+ oxidoreductase (EC 1.1.1.211, 1.1.1.35), no gene assigned.
- S_3_Hydroxyhexadecanoyl_CoA <=> 2E_Hexadecenoyl_CoA + H2O in the cytosol. (S)-3-Hydroxyhexadecanoyl-CoA hydro-lyase (EC 4.2.1.17, 4.2.1.74), no gene assigned.
- S_Hydroxyoctanoyl_CoA <=> 2E_Octenoyl_CoA + H2O in the cytosol. (S)-Hydroxyoctanoyl-CoA hydro-lyase (EC 4.2.1.17, 4.2.1.74), no gene assigned.

Subsystem: Fatty acid elongation